One subsystem of AGORA 1.03 Pseudomonas nitroreducens HBP1, a genome-scale metabolic model of Pseudomonas nitroreducens HBP1: 7 reactions and 15 genes.

- proton + Nitrous oxide + Nicotinamide adenine dinucleotide - reduced => Water + Nitrogen + Nicotinamide adenine dinucleotide in the cytosol. Nitrogen:(NAD) oxidoreductase (N2O-forming), encoded by g.214879.CDS.5604.
- Nicotinamide adenine dinucleotide - reduced + 2 Nitric oxide + 2 O2 => proton + Nicotinamide adenine dinucleotide + 2 Nitrate in the cytosol. nitric oxide dioxygenase (EC 1.14.12.17), encoded by g.214879.CDS.6710.
- 2 proton [cytosol] + Nitrate [cytosol] + Ubiquinol-8 [cytosol] => Water [cytosol] + 2 proton [extracellular space] + Nitrite [cytosol] + Ubiquinone-8 [cytosol]. Nitrate reductase (Ubiquinol-8), encoded by (g.214879.CDS.4371 or g.214879.CDS.4380) or (g.214879.CDS.4162 and g.214879.CDS.4912 and g.214879.CDS.4847 and g.214879.CDS.4485) or g.214879.CDS.1905 or (g.214879.CDS.1005 and g.214879.CDS.1011 and unknown genes.
- Water + Nitric oxide + Oxidized azurin <=> 2 proton + Nitrite + Reduced azurin in the cytosol. Reduced azurin oxygen oxidoreductase, encoded by g.214879.CDS.5058.
- 2 proton [cytosol] + Menaquinol 8 [cytosol] + Nitrate [cytosol] => Water [cytosol] + 2 proton [extracellular space] + Menaquinone 8 [cytosol] + Nitrite [cytosol]. Nitrate reductase (Menaquinol-8), encoded by (g.214879.CDS.4688 or g.214879.CDS.4839) or (g.214879.CDS.4371 or g.214879.CDS.4380) or (g.214879.CDS.4912 and g.214879.CDS.4847 and g.214879.CDS.4162 and g.214879.CDS.4485) or g.214879.CDS.1905.
- Nicotinamide adenine dinucleotide phosphate - reduced + 2 Nitric oxide + 2 O2 => proton + Nicotinamide adenine dinucleotide phosphate + 2 Nitrate in the cytosol. nitric oxide dioxygenase (EC 1.14.12.17), encoded by g.214879.CDS.6710.
- Water + 2 proton + (-)-Ureidoglycolate => carbon dioxide + glyoxylate + 2 Ammonium in the cytosol. Ureidoglycolate hydrolase (EC 3.5.1.116, 3.5.3.19), encoded by g.214879.CDS.1963.

Subsystem: Nitrogen metabolism